Fatty acid synthesis in Salmonella enterica subsp enterica serovar Newport str CVM 37978
Subsystem of AGORA2 Salmonella enterica subsp enterica serovar Newport str CVM 37978, a genome-scale metabolic model of Salmonella enterica subsp enterica serovar Newport str CVM 37978, version 2.01. It holds 131 reactions and 11 genes.

1. 2-methylpropionyl-ACPmalonyl-[acyl-carrier-protein] C-acyltransferase (decarboxylating), EC 2.3.1.41
   2-methylpropionyl-ACP,isobutyryl-ACP + H+ + Malonyl-[acyl-carrier protein] → 4-methyl-3-oxo-pentanoyl-ACP + acyl carrier protein + CO2  (cytosol)
   Genes: SEEN978_RS26970 and SEEN978_RS26990
   MetaNetX MNXR47568

2. 4-methyl-3-oxo-pentanoyl-ACPNADP+ oxidoreductase, EC 1.1.1.100
   4-methyl-3-oxo-pentanoyl-ACP + H+ + NADPH ⇌ 4-methyl-3-hydroxy-pentanoyl-ACP + NADP+  (cytosol)
   Genes: SEEN978_RS26980
   MetaNetX MNXR27684

3. 3-methylbutanoyl-ACPmalonyl-[acyl-carrier-protein] C-acyltransferase (decarboxylating), EC 2.3.1.41
   3-methylbutanoyl-ACP,isovaleryl-ACP + H+ + Malonyl-[acyl-carrier protein] → 5-methyl-3-oxo-hexanoyl-ACP + acyl carrier protein + CO2  (cytosol)
   Genes: SEEN978_RS26970 and SEEN978_RS26990
   MetaNetX MNXR47561

4. 5-methyl-3-oxo-hexanoyl-ACPNADP+ oxidoreductase, EC 1.1.1.100
   5-methyl-3-oxo-hexanoyl-ACP + H+ + NADPH ⇌ 5-methyl-3-hydroxy-hexanoyl-ACP + NADP+  (cytosol)
   Genes: SEEN978_RS26980
   MetaNetX MNXR27659

5. 5-methyl-3-hydroxy-hexanoyl-ACP hydro-lyase, EC 4.2.1.59
   5-methyl-3-hydroxy-hexanoyl-ACP → 5-methyl-trans-hex-2-enoyl-ACP + H2O  (cytosol)
   MetaNetX MNXR27660

6. 5-methyl-trans-hex-2-enoyl-ACPNAD+ oxidoreductase (A-specific), EC 1.3.1.9
   5-methyl-trans-hex-2-enoyl-ACP + H+ + NADH → 5-methyl-hexanoyl-ACP + NAD+  (cytosol)
   Genes: SEEN978_RS41515
   MetaNetX MNXR27713

7. 5-methyl-hexanoyl-ACPmalonyl-[acyl-carrier-protein] C-acyltransferase (decarboxylating), EC 2.3.1.41
   5-methyl-hexanoyl-ACP + H+ + Malonyl-[acyl-carrier protein] → 7-methyl-3-oxo-octanoyl-ACP + acyl carrier protein + CO2  (cytosol)
   Genes: SEEN978_RS26990 and SEEN978_RS26970
   MetaNetX MNXR47562

8. 7-methyl-3-oxo-octanoyl-ACPNADP+ oxidoreductase, EC 1.1.1.100
   7-methyl-3-oxo-octanoyl-ACP + H+ + NADPH ⇌ 7-methyl-3-hydroxy-octanoyl-ACP + NADP+  (cytosol)
   Genes: SEEN978_RS26980
   MetaNetX MNXR27663

9. 7-methyl-3-hydroxy-octanoyl-ACP hydro-lyase, EC 4.2.1.59
   7-methyl-3-hydroxy-octanoyl-ACP → 7-methyl-trans-oct-2-enoyl-ACP + H2O  (cytosol)
   MetaNetX MNXR27664

10. 7-methyl-trans-oct-2-enoyl-ACPNAD+ oxidoreductase (A-specific), EC 1.3.1.9
   7-methyl-trans-oct-2-enoyl-ACP + H+ + NADH → 7-methyl-octanoyl-ACP + NAD+  (cytosol)
   Genes: SEEN978_RS41515
   MetaNetX MNXR27714

11. 7-methyl-octanoyl-ACPmalonyl-[acyl-carrier-protein] C-acyltransferase (decarboxylating), EC 2.3.1.41
   7-methyl-octanoyl-ACP + H+ + Malonyl-[acyl-carrier protein] → 9-methyl-3-oxo-decanoyl-ACP + acyl carrier protein + CO2  (cytosol)
   Genes: SEEN978_RS26990 and SEEN978_RS26970
   MetaNetX MNXR47563

12. 9-methyl-3-oxo-decanoyl-ACPNADP+ oxidoreductase, EC 1.1.1.100
   9-methyl-3-oxo-decanoyl-ACP + H+ + NADPH ⇌ 9-methyl-3-hydroxy-decanoyl-ACP + NADP+  (cytosol)
   Genes: SEEN978_RS26980
   MetaNetX MNXR27667

13. 9-methyl-3-hydroxy-decanoyl-ACP hydro-lyase, EC 4.2.1.59
   9-methyl-3-hydroxy-decanoyl-ACP → 9-methyl-trans-dec-2-enoyl-ACP + H2O  (cytosol)
   MetaNetX MNXR27668

14. 9-methyl-trans-dec-2-enoyl-ACPNAD+ oxidoreductase (A-specific), EC 1.3.1.9
   9-methyl-trans-dec-2-enoyl-ACP + H+ + NADH → 9-methyl-decanoyl-ACP + NAD+  (cytosol)
   Genes: SEEN978_RS41515
   MetaNetX MNXR27715

15. 9-methyl-decanoyl-ACPmalonyl-[acyl-carrier-protein] C-acyltransferase (decarboxylating), EC 2.3.1.41
   9-methyl-decanoyl-ACP + H+ + Malonyl-[acyl-carrier protein] → 11-methyl-3-oxo-dodecanoyl-ACP + acyl carrier protein + CO2  (cytosol)
   Genes: SEEN978_RS26970 and SEEN978_RS26990
   MetaNetX MNXR47564

16. 11-methyl-3-oxo-dodecanoyl-ACPNADP+ oxidoreductase, EC 1.1.1.100
   11-methyl-3-oxo-dodecanoyl-ACP + H+ + NADPH ⇌ 11-methyl-3-hydroxy-dodecanoyl-ACP + NADP+  (cytosol)
   Genes: SEEN978_RS26980
   MetaNetX MNXR27671

17. 11-methyl-3-hydroxy-dodecanoyl-ACP hydro-lyase, EC 4.2.1.59
   11-methyl-3-hydroxy-dodecanoyl-ACP → 11-methyl-trans-dodec-2-enoyl-ACP + H2O  (cytosol)
   MetaNetX MNXR27672

18. 11-methyl-trans-dodec-2-enoyl-ACPNAD+ oxidoreductase (A-specific), EC 1.3.1.9
   11-methyl-trans-dodec-2-enoyl-ACP + H+ + NADH → 11-methyl-dodecanoyl-ACP + NAD+  (cytosol)
   Genes: SEEN978_RS41515
   MetaNetX MNXR27716

19. 11-methyl-dodecanoyl-ACPmalonyl-[acyl-carrier-protein] C-acyltransferase (decarboxylating), EC 2.3.1.41
   11-methyl-dodecanoyl-ACP + H+ + Malonyl-[acyl-carrier protein] → 13-methyl-3-oxo-tetra-decanoyl-ACP + acyl carrier protein + CO2  (cytosol)
   Genes: SEEN978_RS26990 and SEEN978_RS26970
   MetaNetX MNXR47565

20. 13-methyl-3-oxo-tetra-decanoyl-ACPNADP+ oxidoreductase, EC 1.1.1.100
   13-methyl-3-oxo-tetra-decanoyl-ACP + H+ + NADPH ⇌ 13-methyl-3-hydroxy-tetra-decanoyl-ACP + NADP+  (cytosol)
   Genes: SEEN978_RS26980
   MetaNetX MNXR27675

21. 13-methyl-3-hydroxy-tetra-decanoyl-ACP hydro-lyase, EC 4.2.1.59
   13-methyl-3-hydroxy-tetra-decanoyl-ACP → 13-methyl-trans-tetra-dec-2-enoyl-ACP + H2O  (cytosol)
   MetaNetX MNXR27676

22. 13-methyl-trans-tetra-dec-2-enoyl-ACPNAD+ oxidoreductase (A-specific), EC 1.3.1.9
   13-methyl-trans-tetra-dec-2-enoyl-ACP + H+ + NADH → 13-methyl-tetra-decanoyl-ACP + NAD+  (cytosol)
   Genes: SEEN978_RS41515
   MetaNetX MNXR27717

23. 13-methyl-tetra-decanoyl-ACPmalonyl-[acyl-carrier-protein] C-acyltransferase (decarboxylating), EC 2.3.1.41
   13-methyl-tetra-decanoyl-ACP + H+ + Malonyl-[acyl-carrier protein] → 15-methyl-3-oxo-hexa-decanoyl-ACP + acyl carrier protein + CO2  (cytosol)
   Genes: SEEN978_RS26970 and SEEN978_RS26990
   MetaNetX MNXR47566

24. 15-methyl-3-oxo-hexa-decanoyl-ACPNADP+ oxidoreductase, EC 1.1.1.100
   15-methyl-3-oxo-hexa-decanoyl-ACP + H+ + NADPH ⇌ 15-methyl-3-hydroxy-hexa-decanoyl-ACP + NADP+  (cytosol)
   Genes: SEEN978_RS26980
   MetaNetX MNXR27679

25. 15-methyl-3-hydroxy-hexa-decanoyl-ACP hydro-lyase, EC 4.2.1.59
   15-methyl-3-hydroxy-hexa-decanoyl-ACP → 15-methyl-trans-hexa-dec-2-enoyl-ACP + H2O  (cytosol)
   MetaNetX MNXR27680

26. 15-methyl-trans-hexa-dec-2-enoyl-ACPNAD+ oxidoreductase (A-specific), EC 1.3.1.9
   15-methyl-trans-hexa-dec-2-enoyl-ACP + H+ + NADH → 15-methyl-hexa-decanoyl-ACP + NAD+  (cytosol)
   Genes: SEEN978_RS41515
   MetaNetX MNXR27718

27. 4-methyl-3-oxo-hexanoyl-ACPmalonyl-[acyl-carrier-protein] C-acyltransferase (decarboxylating), EC 2.3.1.41
   2-methylbutanoyl-ACP,2-methylbutyryl-ACP + H+ + Malonyl-[acyl-carrier protein] → 4-methyl-3-oxo-hexanoyl-ACP + acyl carrier protein + CO2  (cytosol)
   Genes: SEEN978_RS26990 and SEEN978_RS26970
   MetaNetX MNXR47554

28. 4-methyl-3-oxo-hexanoyl-ACPNADP+ oxidoreductase, EC 1.1.1.100
   4-methyl-3-oxo-hexanoyl-ACP + H+ + NADPH ⇌ 4-methyl-3-hydroxy-hexanoyl-ACP + NADP+  (cytosol)
   Genes: SEEN978_RS26980
   MetaNetX MNXR27634

29. 4-methyl-3-hydroxy-hexanoyl-ACP hydro-lyase, EC 4.2.1.59
   4-methyl-3-hydroxy-hexanoyl-ACP → 4-methyl-trans-hex-2-enoyl-ACP + H2O  (cytosol)
   MetaNetX MNXR27635

30. 4-methyl-trans-hex-2-enoyl-ACPNAD+ oxidoreductase (A-specific), EC 1.3.1.9
   4-methyl-trans-hex-2-enoyl-ACP + H+ + NADH → 4-methyl-hexanoyl-ACP + NAD+  (cytosol)
   Genes: SEEN978_RS41515
   MetaNetX MNXR27707

31. 4-methyl-hexanoyl-ACPmalonyl-[acyl-carrier-protein] C-acyltransferase (decarboxylating), EC 2.3.1.41
   4-methyl-hexanoyl-ACP + H+ + Malonyl-[acyl-carrier protein] → 6-methyl-3-oxo-octanoyl-ACP + acyl carrier protein + CO2  (cytosol)
   Genes: SEEN978_RS26990 and SEEN978_RS26970
   MetaNetX MNXR47555

32. 6-methyl-3-oxo-octanoyl-ACPNADP+ oxidoreductase, EC 1.1.1.100
   6-methyl-3-oxo-octanoyl-ACP + H+ + NADPH ⇌ 6-methyl-3-hydroxy-octanoyl-ACP + NADP+  (cytosol)
   Genes: SEEN978_RS26980
   MetaNetX MNXR27638

33. 6-methyl-3-hydroxy-octanoyl-ACP hydro-lyase, EC 4.2.1.59
   6-methyl-3-hydroxy-octanoyl-ACP → 6-methyl-trans-oct-2-enoyl-ACP + H2O  (cytosol)
   MetaNetX MNXR27639

34. 6-methyl-trans-oct-2-enoyl-ACPNAD+ oxidoreductase (A-specific), EC 1.3.1.9
   6-methyl-trans-oct-2-enoyl-ACP + H+ + NADH → 6-methyl-octanoyl-ACP + NAD+  (cytosol)
   Genes: SEEN978_RS41515
   MetaNetX MNXR27708

35. 6-methyl-octanoyl-ACPmalonyl-[acyl-carrier-protein] C-acyltransferase (decarboxylating), EC 2.3.1.41
   6-methyl-octanoyl-ACP + H+ + Malonyl-[acyl-carrier protein] → 8-methyl-3-oxo-decanoyl-ACP + acyl carrier protein + CO2  (cytosol)
   Genes: SEEN978_RS26970 and SEEN978_RS26990
   MetaNetX MNXR47556

36. 8-methyl-3-oxo-decanoyl-ACPNADP+ oxidoreductase, EC 1.1.1.100
   8-methyl-3-oxo-decanoyl-ACP + H+ + NADPH ⇌ 8-methyl-3-hydroxy-decanoyl-ACP + NADP+  (cytosol)
   Genes: SEEN978_RS26980
   MetaNetX MNXR27642

37. 8-methyl-3-hydroxy-decanoyl-ACP hydro-lyase, EC 4.2.1.59
   8-methyl-3-hydroxy-decanoyl-ACP → 8-methyl-trans-dec-2-enoyl-ACP + H2O  (cytosol)
   MetaNetX MNXR27643

38. 8-methyl-trans-dec-2-enoyl-ACPNAD+ oxidoreductase (A-specific), EC 1.3.1.9
   8-methyl-trans-dec-2-enoyl-ACP + H+ + NADH → 8-methyl-decanoyl-ACP + NAD+  (cytosol)
   Genes: SEEN978_RS41515
   MetaNetX MNXR27709

39. 8-methyl-decanoyl-ACPmalonyl-[acyl-carrier-protein] C-acyltransferase (decarboxylating), EC 2.3.1.41
   8-methyl-decanoyl-ACP + H+ + Malonyl-[acyl-carrier protein] → 10-methyl-3-oxo-dodecanoyl-ACP + acyl carrier protein + CO2  (cytosol)
   Genes: SEEN978_RS26970 and SEEN978_RS26990
   MetaNetX MNXR47557

40. 10-methyl-3-oxo-dodecanoyl-ACPNADP+ oxidoreductase, EC 1.1.1.100
   10-methyl-3-oxo-dodecanoyl-ACP + H+ + NADPH ⇌ 10-methyl-3-hydroxy-dodecanoyl-ACP + NADP+  (cytosol)
   Genes: SEEN978_RS26980
   MetaNetX MNXR27646

41. 10-methyl-3-hydroxy-dodecanoyl-ACP hydro-lyase, EC 4.2.1.59
   10-methyl-3-hydroxy-dodecanoyl-ACP → 10-methyl-trans-dodec-2-enoyl-ACP + H2O  (cytosol)
   MetaNetX MNXR27647

42. 10-methyl-trans-dodec-2-enoyl-ACPNAD+ oxidoreductase (A-specific), EC 1.3.1.9
   10-methyl-trans-dodec-2-enoyl-ACP + H+ + NADH → 10-methyl-dodecanoyl-ACP + NAD+  (cytosol)
   Genes: SEEN978_RS41515
   MetaNetX MNXR27710

43. 10-methyl-dodecanoyl-ACPmalonyl-[acyl-carrier-protein] C-acyltransferase (decarboxylating), EC 2.3.1.41
   10-methyl-dodecanoyl-ACP + H+ + Malonyl-[acyl-carrier protein] → 12-methyl-3-oxo-tetra-decanoyl-ACP + acyl carrier protein + CO2  (cytosol)
   Genes: SEEN978_RS26990 and SEEN978_RS26970
   MetaNetX MNXR47558

44. 12-methyl-3-oxo-tetra-decanoyl-ACPNADP+ oxidoreductase, EC 1.1.1.100
   12-methyl-3-oxo-tetra-decanoyl-ACP + H+ + NADPH ⇌ 12-methyl-3-hydroxy-tetra-decanoyl-ACP + NADP+  (cytosol)
   Genes: SEEN978_RS26980
   MetaNetX MNXR27650

45. 12-methyl-3-hydroxy-tetra-decanoyl-ACP hydro-lyase, EC 4.2.1.59
   12-methyl-3-hydroxy-tetra-decanoyl-ACP → 12-methyl-trans-tetra-dec-2-enoyl-ACP + H2O  (cytosol)
   MetaNetX MNXR27651

46. 12-methyl-trans-tetra-dec-2-enoyl-ACPNAD+ oxidoreductase (A-specific), EC 1.3.1.9
   12-methyl-trans-tetra-dec-2-enoyl-ACP + H+ + NADH → 12-methyl-tetra-decanoyl-ACP + NAD+  (cytosol)
   Genes: SEEN978_RS41515
   MetaNetX MNXR27711

47. 12-methyl-tetra-decanoyl-ACPmalonyl-[acyl-carrier-protein] C-acyltransferase (decarboxylating), EC 2.3.1.41
   12-methyl-tetra-decanoyl-ACP + H+ + Malonyl-[acyl-carrier protein] → 14-methyl-3-oxo-hexa-decanoyl-ACP + acyl carrier protein + CO2  (cytosol)
   Genes: SEEN978_RS26970 and SEEN978_RS26990
   MetaNetX MNXR47559

48. 14-methyl-3-oxo-hexa-decanoyl-ACPNADP+ oxidoreductase, EC 1.1.1.100
   14-methyl-3-oxo-hexa-decanoyl-ACP + H+ + NADPH ⇌ 14-methyl-3-hydroxy-hexa-decanoyl-ACP + NADP+  (cytosol)
   Genes: SEEN978_RS26980
   MetaNetX MNXR27654

49. 14-methyl-3-hydroxy-hexa-decanoyl-ACP hydro-lyase, EC 4.2.1.59
   14-methyl-3-hydroxy-hexa-decanoyl-ACP → 14-methyl-trans-hexa-dec-2-enoyl-ACP + H2O  (cytosol)
   MetaNetX MNXR27655

50. 14-methyl-trans-hexa-dec-2-enoyl-ACPNAD+ oxidoreductase (A-specific), EC 1.3.1.9
   14-methyl-trans-hexa-dec-2-enoyl-ACP + H+ + NADH → 14-methyl-hexa-decanoyl-ACP + NAD+  (cytosol)
   Genes: SEEN978_RS41515
   MetaNetX MNXR27712

51. 10-methyl-trans-undec-2-enoyl-ACPNAD+ oxidoreductase (A-specific), EC 1.3.1.9
   10-methyl-trans-undec-2-enoyl-ACP + H+ + NADH → 10-methyl-undecanoyl-ACP + NAD+  (cytosol)
   Genes: SEEN978_RS41515
   MetaNetX MNXR27722

52. 10-methyl-undecanoyl-ACPmalonyl-[acyl-carrier-protein] C-acyltransferase (decarboxylating), EC 2.3.1.41
   10-methyl-undecanoyl-ACP + H+ + Malonyl-[acyl-carrier protein] → 12-methyl-3-oxo-tridecanoyl-ACP + acyl carrier protein + CO2  (cytosol)
   Genes: SEEN978_RS26970 and SEEN978_RS26990
   MetaNetX MNXR47572

53. 12-methyl-3-oxo-tridecanoyl-ACPNADP+ oxidoreductase, EC 1.1.1.100
   12-methyl-3-oxo-tridecanoyl-ACP + H+ + NADPH ⇌ 12-methyl-3-hydroxy-tridecanoyl-ACP + NADP+  (cytosol)
   Genes: SEEN978_RS26980
   MetaNetX MNXR27700

54. 12-methyl-trans-tridec-2-enoyl-ACPNAD+ oxidoreductase (A-specific), EC 1.3.1.9
   12-methyl-trans-tridec-2-enoyl-ACP + H+ + NADH → 12-methyl-tridecanoyl-ACP + NAD+  (cytosol)
   Genes: SEEN978_RS41515
   MetaNetX MNXR27723

55. 12-methyl-tridecanoyl-ACPmalonyl-[acyl-carrier-protein] C-acyltransferase (decarboxylating), EC 2.3.1.41
   12-methyl-tridecanoyl-ACP + H+ + Malonyl-[acyl-carrier protein] → 14-methyl-3-oxo-pentadecanoyl-ACP + acyl carrier protein + CO2  (cytosol)
   Genes: SEEN978_RS26970 and SEEN978_RS26990
   MetaNetX MNXR47573

56. 14-methyl-3-oxo-pentadecanoyl-ACPNADP+ oxidoreductase, EC 1.1.1.100
   14-methyl-3-oxo-pentadecanoyl-ACP + H+ + NADPH ⇌ 14-methyl-3-hydroxy-pentadecanoyl-ACP + NADP+  (cytosol)
   Genes: SEEN978_RS26980
   MetaNetX MNXR27704

57. 14-methyl-trans-pentadec-2-enoyl-ACPNAD+ oxidoreductase (A-specific), EC 1.3.1.9
   14-methyl-trans-pentadec-2-enoyl-ACP + H+ + NADH → 14-methyl-pentadecanoyl-ACP + NAD+  (cytosol)
   Genes: SEEN978_RS41515
   MetaNetX MNXR27724

58. 4-methyl-trans-pent-2-enoyl-ACPNAD+ oxidoreductase (A-specific), EC 1.3.1.9
   4-methyl-trans-pent-2-enoyl-ACP + H+ + NADH → 4-methyl-pentanoyl-ACP + NAD+  (cytosol)
   Genes: SEEN978_RS41515
   MetaNetX MNXR27719

59. 4-methyl-pentanoyl-ACPmalonyl-[acyl-carrier-protein] C-acyltransferase (decarboxylating), EC 2.3.1.41
   4-methyl-pentanoyl-ACP + H+ + Malonyl-[acyl-carrier protein] → 6-methyl-3-oxo-heptanoyl-ACP + acyl carrier protein + CO2  (cytosol)
   Genes: SEEN978_RS26990 and SEEN978_RS26970
   MetaNetX MNXR47569

60. 6-methyl-3-oxo-heptanoyl-ACPNADP+ oxidoreductase, EC 1.1.1.100
   6-methyl-3-oxo-heptanoyl-ACP + H+ + NADPH ⇌ 6-methyl-3-hydroxy-heptanoyl-ACP + NADP+  (cytosol)
   Genes: SEEN978_RS26980
   MetaNetX MNXR27688

61. 6-methyl-trans-hept-2-enoyl-ACPNAD+ oxidoreductase (A-specific), EC 1.3.1.9
   6-methyl-trans-hept-2-enoyl-ACP + H+ + NADH → 6-methyl-heptanoyl-ACP + NAD+  (cytosol)
   Genes: SEEN978_RS41515
   MetaNetX MNXR27720

62. 6-methyl-heptanoyl-ACPmalonyl-[acyl-carrier-protein] C-acyltransferase (decarboxylating), EC 2.3.1.41
   6-methyl-heptanoyl-ACP + H+ + Malonyl-[acyl-carrier protein] → 8-methyl-3-oxo-nonanoyl-ACP + acyl carrier protein + CO2  (cytosol)
   Genes: SEEN978_RS26990 and SEEN978_RS26970
   MetaNetX MNXR47570

63. 8-methyl-3-oxo-nonanoyl-ACPNADP+ oxidoreductase, EC 1.1.1.100
   8-methyl-3-oxo-nonanoyl-ACP + H+ + NADPH ⇌ 8-methyl-3-hydroxy-nonanoyl-ACP + NADP+  (cytosol)
   Genes: SEEN978_RS26980
   MetaNetX MNXR27692

64. 8-methyl-trans-non-2-enoyl-ACPNAD+ oxidoreductase (A-specific), EC 1.3.1.9
   8-methyl-trans-non-2-enoyl-ACP + H+ + NADH → 8-methyl-nonanoyl-ACP + NAD+  (cytosol)
   Genes: SEEN978_RS41515
   MetaNetX MNXR27721

65. 8-methyl-nonanoyl-ACPmalonyl-[acyl-carrier-protein] C-acyltransferase (decarboxylating), EC 2.3.1.41
   8-methyl-nonanoyl-ACP + H+ + Malonyl-[acyl-carrier protein] → 10-methyl-3-oxo-undecanoyl-ACP + acyl carrier protein + CO2  (cytosol)
   Genes: SEEN978_RS26990 and SEEN978_RS26970
   MetaNetX MNXR47571

66. 10-methyl-3-oxo-undecanoyl-ACPNADP+ oxidoreductase, EC 1.1.1.100
   10-methyl-3-oxo-undecanoyl-ACP + H+ + NADPH ⇌ 10-methyl-3-hydroxy-undecanoyl-ACP + NADP+  (cytosol)
   Genes: SEEN978_RS26980
   MetaNetX MNXR27696

67. 3-hydroxyacyl-CoA dehydratase (3-hydroxyisobutyryl-CoA), EC 4.2.1.17
   2-Methylprop-2-enoyl-CoA + H2O → (S)-3-Hydroxyisobutyryl-CoA  (cytosol)
   Genes: SEEN978_RS43425 or SEEN978_RS45980
   MetaNetX MNXR32870

68. 2-Methylprop-2-enoyl-CoA (2-Methylbut-2-enoyl-CoA), EC 4.2.1.17
   2-methylcrotonoyl-CoA(4-) + H2O ⇌ (2S,3S)-3-hydroxy-2-methylbutanoyl-CoA(4-)  (cytosol)
   Genes: SEEN978_RS43425 or SEEN978_RS45980
   MetaNetX MNXR1873

69. 3-hydroxyacyl-CoA dehydrogenase (2-Methylacetoacetyl-CoA), EC 1.1.1.35
   (2S,3S)-3-hydroxy-2-methylbutanoyl-CoA(4-) + NAD+ ⇌ 2-methylacetoacetyl-CoA(4-) + H+ + NADH  (cytosol)
   Genes: (unknown gene and (SEEN978_RS43425 or SEEN978_RS45980)) or (SEEN978_RS43425 or SEEN978_RS45980)
   MetaNetX MNXR2909

70. Fatty-Acid- Coenzyme A Ligase (Tetradecanoate), EC 6.2.1.3
   ATP + CoA + tetradecanoate (n-C14:0) → AMP + Diphosphate + Tetradecanoyl-CoA (n-C14:0CoA)  (cytosol)
   Genes: SEEN978_RS38300 or WP_000758418.1

71. C160 Fatty Acid Activation, EC 6.2.1.3
   ATP + CoA + Hexadecanoate (n-C16:0) → AMP + Palmitoyl-CoA (n-C16:0CoA) + Diphosphate  (cytosol)
   Genes: SEEN978_RS38300 or WP_000758418.1

72. Fatty-Acid- Coenzyme A Ligase (Hexadecenoate)
   ATP + CoA + Hexadecenoate (n-C16:1) ⇌ AMP + Hexadecenoyl-CoA (n-C16:1CoA) + Diphosphate  (cytosol)
   Genes: SEEN978_RS38300 or WP_000758418.1
   MetaNetX MNXR99156

73. C180 Fatty Acid Activation, EC 6.2.1.3
   ATP + CoA + octadecanoate (n-C18:0) → AMP + Diphosphate + Stearoyl-CoA (n-C18:0CoA)  (cytosol)
   Genes: WP_000758418.1 or SEEN978_RS38300

74. C181 Fatty Acid Activation, EC 6.2.1.3
   ATP + CoA + octadecenoate (n-C18:1) → AMP + Octadecenoyl-CoA (n-C18:1CoA) + Diphosphate  (cytosol)
   Genes: SEEN978_RS38300 or WP_000758418.1

75. fatty-acid--CoA ligase (ANTEISO15), EC 6.2.1.3
   ATP + CoA + Fatty acid (Anteiso-C15:0) ⇌ fa4coa,Anteiso-C15:0 CoA Anteisopentadecanoyl-CoA + AMP + Diphosphate  (cytosol)
   Genes: SEEN978_RS38300 or WP_000758418.1
   MetaNetX MNXR27602

76. fatty-acid--CoA ligase (ANTEISO17), EC 6.2.1.3
   ATP + CoA + Fatty acid (Anteiso-C17:0) ⇌ fa12coa,Anteiso-C17:0 CoA Anteisoheptadecanoyl-CoA + AMP + Diphosphate  (cytosol)
   Genes: WP_000758418.1 or SEEN978_RS38300
   MetaNetX MNXR27605

77. fatty-acid--CoA ligase (ISO14), EC 6.2.1.3
   ATP + CoA + Fatty acid (Iso-C14:0) ⇌ AMP + fa1coa,Iso-C14:0 CoA Isotetradecanoyl-CoA + Diphosphate  (cytosol)
   Genes: SEEN978_RS38300 or WP_000758418.1
   MetaNetX MNXR27601

78. fatty-acid--CoA ligase (ISO15), EC 6.2.1.3
   ATP + CoA + Fatty acid (Iso-C15:0) ⇌ AMP + fa3coa,Iso-C15:0 CoA Isopentadecanoyl-CoA + Diphosphate  (cytosol)
   Genes: WP_000758418.1 or SEEN978_RS38300
   MetaNetX MNXR27603

79. fatty-acid--CoA ligase (ISO16), EC 6.2.1.3
   ATP + CoA + Fatty acid (iso-C16:0) ⇌ AMP + fa6coa,Iso-C16:0 CoA Isohexadecanoyl-CoA + Diphosphate  (cytosol)
   Genes: SEEN978_RS38300 or WP_000758418.1
   MetaNetX MNXR27604

80. fatty-acid--CoA ligase (ISO17), EC 6.2.1.3
   ATP + CoA + Fatty acid (Iso-C17:0) ⇌ AMP + fa11coa, Iso-C17:0 CoA Isoheptadecanoyl-CoA + Diphosphate  (cytosol)
   Genes: SEEN978_RS38300 or WP_000758418.1
   MetaNetX MNXR27606

81. 3-hydroxyacyl-CoA dehydrogenase (acetoacetyl-CoA), EC 1.1.1.35
   Acetoacetyl-CoA + H+ + NADH ⇌ (S)-3-hydroxybutanoyl-CoA(4-) + NAD+  (cytosol)
   Genes: ((SEEN978_RS43425 or SEEN978_RS45980) and unknown gene) or (SEEN978_RS43425 or SEEN978_RS45980)
   MetaNetX MNXR2899

82. 3-hydroxyacyl-CoA dehydratase (3-hydroxybutanoyl-CoA), EC 4.2.1.17
   (S)-3-hydroxybutanoyl-CoA(4-) ⇌ crotonoyl-CoA(4-) + H2O  (cytosol)
   Genes: SEEN978_RS45980 or SEEN978_RS43425
   MetaNetX MNXR1863

83. 3-hydroxyacyl-CoA dehydrogenase (3-oxohexanoyl-CoA), EC 1.1.1.35
   3-Oxohexanoyl-CoA + H+ + NADH ⇌ (S)-3-Hydroxyhexanoyl-CoA + NAD+  (cytosol)
   Genes: ((SEEN978_RS43425 or SEEN978_RS45980) and unknown gene) or (SEEN978_RS45980 or SEEN978_RS43425)
   MetaNetX MNXR2901

84. 3-hydroxyacyl-CoA dehydrogenase (3-oxooctanoyl-CoA), EC 1.1.1.35
   3-Oxooctanoyl-CoA + H+ + NADH ⇌ (S)-3-Hydroxyoctanoyl-CoA + NAD+  (cytosol)
   Genes: ((SEEN978_RS45980 or SEEN978_RS43425) and unknown gene) or (SEEN978_RS43425 or SEEN978_RS45980)
   MetaNetX MNXR2902

85. 3-hydroxyacyl-CoA dehydratase (3-hydroxyoctanoyl-CoA), EC 4.2.1.17
   (S)-3-Hydroxyoctanoyl-CoA ⇌ H2O + trans-Oct-2-enoyl-CoA  (cytosol)
   Genes: SEEN978_RS43425 or SEEN978_RS45980
   MetaNetX MNXR1867

86. 3-hydroxyacyl-CoA dehydrogenase (3-oxodecanoyl-CoA), EC 1.1.1.35
   3-Oxodecanoyl-CoA + H+ + NADH ⇌ (S)-3-Hydroxydecanoyl-CoA + NAD+  (cytosol)
   Genes: (unknown gene and (SEEN978_RS43425 or SEEN978_RS45980)) or (SEEN978_RS45980 or SEEN978_RS43425)
   MetaNetX MNXR2903

87. 3-hydroxyacyl-CoA dehydratase (3-hydroxydecanoyl-CoA), EC 4.2.1.17
   (S)-3-Hydroxydecanoyl-CoA ⇌ trans-Dec-2-enoyl-CoA + H2O  (cytosol)
   Genes: SEEN978_RS45980 or SEEN978_RS43425
   MetaNetX MNXR1868

88. 3-hydroxyacyl-CoA dehydrogenase (3-oxododecanoyl-CoA), EC 1.1.1.35
   3-Oxododecanoyl-CoA + H+ + NADH ⇌ (S)-3-Hydroxydodecanoyl-CoA + NAD+  (cytosol)
   Genes: (unknown gene and (SEEN978_RS45980 or SEEN978_RS43425)) or (SEEN978_RS43425 or SEEN978_RS45980)
   MetaNetX MNXR2904

89. 3-hydroxyacyl-CoA dehydratase (3-hydroxydodecanoyl-CoA), EC 4.2.1.17
   (S)-3-Hydroxydodecanoyl-CoA ⇌ trans-Dodec-2-enoyl-CoA + H2O  (cytosol)
   Genes: SEEN978_RS45980 or SEEN978_RS43425
   MetaNetX MNXR1869

90. 3-hydroxyacyl-CoA dehydrogenase (3-oxotetradecanoyl-CoA), EC 1.1.1.35
   3-Oxotetradecanoyl-CoA + H+ + NADH ⇌ (S)-3-Hydroxytetradecanoyl-CoA + NAD+  (cytosol)
   Genes: (unknown gene and (SEEN978_RS43425 or SEEN978_RS45980)) or (SEEN978_RS45980 or SEEN978_RS43425)
   MetaNetX MNXR2905

91. 3-hydroxyacyl-CoA dehydratase (3-hydroxytetradecanoyl-CoA), EC 4.2.1.17
   (S)-3-Hydroxytetradecanoyl-CoA ⇌ H2O + trans-Tetradec-2-enoyl-CoA  (cytosol)
   Genes: SEEN978_RS45980 or SEEN978_RS43425
   MetaNetX MNXR1870

92. 3-hydroxyacyl-CoA dehydrogenase (3-oxohexadecanoyl-CoA), EC 1.1.1.35
   3-oxopalmitoyl-CoA(4-) + H+ + NADH ⇌ (S)-3-Hydroxyhexadecanoyl-CoA + NAD+  (cytosol)
   Genes: ((SEEN978_RS45980 or SEEN978_RS43425) and unknown gene) or (SEEN978_RS43425 or SEEN978_RS45980)
   MetaNetX MNXR2906

93. 3-hydroxyacyl-CoA dehydratase (3-hydroxyhexadecanoyl-CoA), EC 4.2.1.17
   (S)-3-Hydroxyhexadecanoyl-CoA ⇌ H2O + trans-Hexadec-2-enoyl-CoA  (cytosol)
   Genes: SEEN978_RS45980 or SEEN978_RS43425
   MetaNetX MNXR1871

94. 3-hydroxyadipyl-CoA dehydrogenase (NADH), EC 1.1.1.35
   (3S)-3-Hydroxyadipyl-CoA + NAD+ → H+ + NADH + 3-Oxoadipyl-CoA  (cytosol)
   Genes: ((SEEN978_RS45980 or SEEN978_RS43425) and unknown gene) or (SEEN978_RS43425 or SEEN978_RS45980)
   MetaNetX MNXR60328

95. beta-ketoacyl-ACP synthase, EC 2.3.1.41
   Acetyl-ACP + H+ + Malonyl-[acyl-carrier protein] → acyl carrier protein + Acetoacetyl-ACP + CO2  (cytosol)
   Genes: (SEEN978_RS26970 and SEEN978_RS26990) or SEEN978_RS46030
   MetaNetX MNXR83172

96. 3-oxoacyl-[acyl-carrier-protein] reductase (n-C4:0), EC 1.1.1.100
   Acetoacetyl-ACP + H+ + NADPH ⇌ (3R)-3-Hydroxyacyl-[acyl-carrier protein] + NADP+  (cytosol)
   Genes: SEEN978_RS26980
   MetaNetX MNXR74285

97. 3-hydroxyacyl-[acyl-carrier-protein] dehydratase (n-C4:0), EC 4.2.1.59
   (3R)-3-Hydroxyacyl-[acyl-carrier protein] → But-2-enoyl-[acyl-carrier protein] + H2O  (cytosol)
   MetaNetX MNXR71008

98. enoyl-[acyl-carrier-protein] reductase (NADH) (n-C4:0), EC 1.3.1.9
   But-2-enoyl-[acyl-carrier protein] + H+ + NADH → Butyryl-ACP (n-C4:0ACP) + NAD+  (cytosol)
   Genes: SEEN978_RS41515

99. 3-oxoacyl-[acyl-carrier-protein] synthase (n-C6:0), EC 2.3.1.41
   Butyryl-ACP (n-C4:0ACP) + H+ + Malonyl-[acyl-carrier protein] → 3-Oxohexanoyl-[acyl-carrier protein] + acyl carrier protein + CO2  (cytosol)
   Genes: (SEEN978_RS26970 and SEEN978_RS26990) or SEEN978_RS46030
   MetaNetX MNXR81385

100. 3-oxoacyl-[acyl-carrier-protein] reductase (n-C6:0), EC 1.1.1.100
   3-Oxohexanoyl-[acyl-carrier protein] + H+ + NADPH ⇌ (R)-3-Hydroxyhexanoyl-[acyl-carrier protein] + NADP+  (cytosol)
   Genes: SEEN978_RS26980
   MetaNetX MNXR68190

101. 3-hydroxyacyl-[acyl-carrier-protein] dehydratase (n-C6:0), EC 4.2.1.59
   (R)-3-Hydroxyhexanoyl-[acyl-carrier protein] → H2O + trans-Hex-2-enoyl-[acyl-carrier protein]  (cytosol)
   MetaNetX MNXR68177

102. enoyl-[acyl-carrier-protein] reductase (NADH) (n-C6:0), EC 1.3.1.9
   H+ + NADH + trans-Hex-2-enoyl-[acyl-carrier protein] → Hexanoyl-ACP (n-C6:0ACP) + NAD+  (cytosol)
   Genes: SEEN978_RS41515
   MetaNetX MNXR68780

103. 3-oxoacyl-[acyl-carrier-protein] synthase (n-C8:0), EC 2.3.1.41
   H+ + Hexanoyl-ACP (n-C6:0ACP) + Malonyl-[acyl-carrier protein] → 3-Oxooctanoyl-[acyl-carrier protein] + acyl carrier protein + CO2  (cytosol)
   Genes: (SEEN978_RS26990 and SEEN978_RS26970) or SEEN978_RS46030
   MetaNetX MNXR81386

104. 3-oxoacyl-[acyl-carrier-protein] reductase (n-C8:0), EC 1.1.1.100
   3-Oxooctanoyl-[acyl-carrier protein] + H+ + NADPH ⇌ (R)-3-Hydroxyoctanoyl-[acyl-carrier protein] + NADP+  (cytosol)
   Genes: SEEN978_RS26980
   MetaNetX MNXR68191

105. 3-hydroxyacyl-[acyl-carrier-protein] dehydratase (n-C8:0), EC 4.2.1.59
   (R)-3-Hydroxyoctanoyl-[acyl-carrier protein] → H2O + trans-Oct-2-enoyl-[acyl-carrier protein]  (cytosol)
   MetaNetX MNXR68178

106. enoyl-[acyl-carrier-protein] reductase (NADH) (n-C8:0), EC 1.3.1.9
   H+ + NADH + trans-Oct-2-enoyl-[acyl-carrier protein] → NAD+ + Octanoyl-ACP (n-C8:0ACP)  (cytosol)
   Genes: SEEN978_RS41515
   MetaNetX MNXR68782

107. 3-oxoacyl-[acyl-carrier-protein] synthase (n-C10:0), EC 2.3.1.41
   H+ + Malonyl-[acyl-carrier protein] + Octanoyl-ACP (n-C8:0ACP) → 3-Oxodecanoyl-[acyl-carrier protein] + acyl carrier protein + CO2  (cytosol)
   Genes: (SEEN978_RS26990 and SEEN978_RS26970) or SEEN978_RS46030
   MetaNetX MNXR81380

108. 3-oxoacyl-[acyl-carrier-protein] reductase (n-C10:0), EC 1.1.1.100
   3-Oxodecanoyl-[acyl-carrier protein] + H+ + NADPH ⇌ (R)-3-Hydroxydecanoyl-[acyl-carrier protein] + NADP+  (cytosol)
   Genes: SEEN978_RS26980
   MetaNetX MNXR68183

109. 3-hydroxyacyl-[acyl-carrier-protein] dehydratase (n-C10:0), EC 4.2.1.59
   (R)-3-Hydroxydecanoyl-[acyl-carrier protein] → H2O + trans-Dec-2-enoyl-[acyl-carrier protein]  (cytosol)
   MetaNetX MNXR68167

110. enoyl-[acyl-carrier-protein] reductase (NADH) (n-C10:0), EC 1.3.1.9
   H+ + NADH + trans-Dec-2-enoyl-[acyl-carrier protein] → Decanoyl-ACP (n-C10:0ACP) + NAD+  (cytosol)
   Genes: SEEN978_RS41515
   MetaNetX MNXR68768

111. 3-oxoacyl-[acyl-carrier-protein] synthase (n-C12:0), EC 2.3.1.41
   Decanoyl-ACP (n-C10:0ACP) + H+ + Malonyl-[acyl-carrier protein] → 3-Oxododecanoyl-[acyl-carrier protein] + acyl carrier protein + CO2  (cytosol)
   Genes: (SEEN978_RS26970 and SEEN978_RS26990) or SEEN978_RS46030
   MetaNetX MNXR81381

112. 3-oxoacyl-[acyl-carrier-protein] reductase (n-C12:0), EC 1.1.1.100
   3-Oxododecanoyl-[acyl-carrier protein] + H+ + NADPH ⇌ (R)-3-Hydroxydodecanoyl-[acyl-carrier protein] + NADP+  (cytosol)
   Genes: SEEN978_RS26980
   MetaNetX MNXR68184

113. 3-hydroxyacyl-[acyl-carrier-protein] dehydratase (n-C12:0), EC 4.2.1.59
   (R)-3-Hydroxydodecanoyl-[acyl-carrier protein] → H2O + trans-Dodec-2-enoyl-[acyl-carrier protein]  (cytosol)
   MetaNetX MNXR68168

114. enoyl-[acyl-carrier-protein] reductase (NADH) (n-C12:0), EC 1.3.1.9
   H+ + NADH + trans-Dodec-2-enoyl-[acyl-carrier protein] → Dodecanoyl-ACP (n-C12:0ACP) + NAD+  (cytosol)
   Genes: SEEN978_RS41515
   MetaNetX MNXR68770

115. 3-oxoacyl-[acyl-carrier-protein] synthase (n-C14:0), EC 2.3.1.41
   Dodecanoyl-ACP (n-C12:0ACP) + H+ + Malonyl-[acyl-carrier protein] → 3-Oxotetradecanoyl-[acyl-carrier protein] + acyl carrier protein + CO2  (cytosol)
   Genes: (SEEN978_RS26970 and SEEN978_RS26990) or SEEN978_RS46030
   MetaNetX MNXR81382

116. 3-oxoacyl-[acyl-carrier-protein] reductase (n-C14:0), EC 1.1.1.100
   3-Oxotetradecanoyl-[acyl-carrier protein] + H+ + NADPH ⇌ (R)-3-Hydroxytetradecanoyl-[acyl-carrier protein] + NADP+  (cytosol)
   Genes: SEEN978_RS26980
   MetaNetX MNXR68185

117. 3-hydroxyacyl-[acyl-carrier-protein] dehydratase (n-C14:0), EC 4.2.1.59
   (R)-3-Hydroxytetradecanoyl-[acyl-carrier protein] → H2O + trans-Tetradec-2-enoyl-[acyl-carrier protein]  (cytosol)
   MetaNetX MNXR68170

118. enoyl-[acyl-carrier-protein] reductase (NADH) (n-C14:0), EC 1.3.1.9
   H+ + NADH + trans-Tetradec-2-enoyl-[acyl-carrier protein] → Myristoyl-ACP (n-C14:0ACP) + NAD+  (cytosol)
   Genes: SEEN978_RS41515
   MetaNetX MNXR68773

119. 3-oxoacyl-[acyl-carrier-protein] synthase (n-C16:0), EC 2.3.1.41
   H+ + Malonyl-[acyl-carrier protein] + Myristoyl-ACP (n-C14:0ACP) → 3-Oxohexadecanoyl-[acyl-carrier protein] + acyl carrier protein + CO2  (cytosol)
   Genes: (SEEN978_RS26990 and SEEN978_RS26970) or SEEN978_RS46030
   MetaNetX MNXR81383

120. 3-oxoacyl-[acyl-carrier-protein] reductase (n-C16:0), EC 1.1.1.100
   3-Oxohexadecanoyl-[acyl-carrier protein] + H+ + NADPH ⇌ R-3-hydroxypalmitoyl-[acyl-carrier protein] + NADP+  (cytosol)
   Genes: SEEN978_RS26980
   MetaNetX MNXR68186

121. 3-hydroxyacyl-[acyl-carrier-protein] dehydratase (n-C16:0), EC 4.2.1.59
   R-3-hydroxypalmitoyl-[acyl-carrier protein] → H2O + trans-Hexadec-2-enoyl-[acyl-carrier protein]  (cytosol)
   MetaNetX MNXR68172

122. enoyl-[acyl-carrier-protein] reductase (NADH) (n-C16:0), EC 1.3.1.9
   H+ + NADH + trans-Hexadec-2-enoyl-[acyl-carrier protein] → NAD+ + Palmitoyl-ACP (n-C16:0ACP)  (cytosol)
   Genes: SEEN978_RS41515
   MetaNetX MNXR74372

123. 3-oxoacyl-[acyl-carrier-protein] synthase (n-C18:0), EC 2.3.1.41
   H+ + Malonyl-[acyl-carrier protein] + Palmitoyl-ACP (n-C16:0ACP) → 3-Oxooctadecanoyl-[acyl-carrier protein] + acyl carrier protein + CO2  (cytosol)
   Genes: SEEN978_RS26970 and SEEN978_RS26990
   MetaNetX MNXR79893

124. 3-oxoacyl-[acyl-carrier-protein] reductase (n-C18:0), EC 1.1.1.100
   3-Oxooctadecanoyl-[acyl-carrier protein] + H+ + NADPH ⇌ (R)-3-Hydroxyoctadecanoyl-[acyl-carrier protein] + NADP+  (cytosol)
   Genes: SEEN978_RS26980
   MetaNetX MNXR27735

125. 3-hydroxyacyl-[acyl-carrier-protein] dehydratase (n-C18:0), EC 4.2.1.59
   (R)-3-Hydroxyoctadecanoyl-[acyl-carrier protein] → H2O + trans-octadec-2-enoyl-[acyl-carrier protein]  (cytosol)
   MetaNetX MNXR27736

126. enoyl-[acyl-carrier-protein] reductase (NADH) (n-C18:0), EC 1.3.1.9
   H+ + NADH + trans-octadec-2-enoyl-[acyl-carrier protein] → NAD+ + Octadecanoyl-ACP (n-C18:0ACP)  (cytosol)
   Genes: SEEN978_RS41515
   MetaNetX MNXR27738

127. Palmitoyl Coenzyme A Hydrolase
   docosanoylcoa + H2O ⇌ CoA + Behenic acid + H+  (cytosol)
   Genes: WP_000425488.1 or SEEN978_RS40155
   MetaNetX MNXR103463

128. Palmitoyl Coenzyme A Hydrolase, EC 3.1.2.2
   H2O + tetracosanoyl-CoA (n-C24:0CoA) ⇌ CoA + H+ + lignocerate  (cytosol)
   Genes: WP_000425488.1 or SEEN978_RS40155

129. RE3237
   H2O + nervonyl coenzyme A ⇌ CoA + H+ + nervonate  (cytosol)
   Genes: WP_000425488.1 or SEEN978_RS40155
   MetaNetX MNXR103843

130. RE3238
   11-cis-eicosenoyl-CoA + H2O ⇌ Eicosenoic acid + CoA + H+  (cytosol)
   Genes: SEEN978_RS40155 or WP_000425488.1
   MetaNetX MNXR103844

131. RE3239
   cis-13-docosenoyl-CoA + H2O ⇌ CoA + docosenoic acid (C22:1) + H+  (cytosol)
   Genes: SEEN978_RS40155 or WP_000425488.1
   MetaNetX MNXR103845

Genes: SEEN978_RS26980, SEEN978_RS26990, SEEN978_RS26970, SEEN978_RS46030, SEEN978_RS41515, SEEN978_RS45980, SEEN978_RS43425, SEEN978_RS38300, WP_000758418.1, WP_000425488.1, SEEN978_RS40155